One subsystem of AGORA2 Staphylococcus epidermidis VCU109, a genome-scale metabolic model of Staphylococcus epidermidis VCU109, version 2.01: 193 reactions and 124 genes.

- ATP + H2O => ADP + H+ + phosphate in the cytosol. Demand for ATP, Cytosolic, no gene assigned.
- => DNA replication in the cytosol. DNA replication, encoded by SEVCU107_RS06995 and unknown gene and SEVCU107_RS10075 and SEVCU107_RS09840 and SEVCU107_RS01300 and SEVCU107_RS06540 and SEVCU107_RS05595 and SEVCU107_RS10460 and (WP_002470872.1 or SEVCU107_RS08985 or ssb or WP_002470868.1 or SEVCU107_RS00545 or WP_001829977.1 or SEVCU107_RS04830) and (EQW00_RS06785 or SEVCU107_RS05590) and SEVCU107_RS09505 and SEVCU107_RS02955 and SEVCU107_RS09835 and SEVCU107_RS09500 and SEVCU107_RS05670 and SEVCU107_RS07175 and SEVCU107_RS07100 and (gyrA or SEVCU107_RS10480) and unknown gene and (SEVCU107_RS10455 or dnaA) and SEVCU107_RS05160 and (SEVCU107_RS05280 or dnaG) and (SEVCU107_RS10475 or gyrB).
- => Protein biosynthesis in the cytosol. Protein biosynthesis, encoded by SEVCU107_RS07880 and SEVCU107_RS03935 and SEVCU107_RS07945 and SEVCU107_RS10490 and SEVCU107_RS07840 and SEVCU107_RS08990 and SEVCU107_RS07800 and SEVCU107_RS07120 and (SEVCU107_RS07850 or SEVCU107_RS09415) and SEVCU107_RS07910 and SEVCU107_RS07805 and SEVCU107_RS09855 and SEVCU107_RS07845 and SEVCU107_RS10525 and SEVCU107_RS03940 and SEVCU107_RS05165 and SEVCU107_RS07825 and SEVCU107_RS06895 and SEVCU107_RS07835 and SEVCU107_RS11015 and SEVCU107_RS07950 and SEVCU107_RS11065 and SEVCU107_RS10885 and unknown gene and SEVCU107_RS06705 and SEVCU107_RS07920 and SEVCU107_RS02825 and SEVCU107_RS07795 and SEVCU107_RS08680 and SEVCU107_RS03970 and SEVCU107_RS03975 and SEVCU107_RS11010 and SEVCU107_RS07870 and SEVCU107_RS05215 and SEVCU107_RS07815 and SEVCU107_RS01320 and SEVCU107_RS03945 and SEVCU107_RS02705 and SEVCU107_RS09860 and SEVCU107_RS07135 and SEVCU107_RS01325 and SEVCU107_RS07790 and SEVCU107_RS07900 and (WP_002440766.1 or SEVCU107_RS10200) and SEVCU107_RS04725 and SEVCU107_RS08980 and SEVCU107_RS10240 and SEVCU107_RS10930 and SEVCU107_RS07830 and (SEVCU107_RS09410 or SEVCU107_RS05330 or SEVCU107_RS03915) and SEVCU107_RS01305 and SEVCU107_RS00150 and SEVCU107_RS04990 and unknown genes and SEVCU107_RS10105 and SEVCU107_RS07905 and SEVCU107_RS06700 and SEVCU107_RS03880 and SEVCU107_RS07860 and SEVCU107_RS07785 and SEVCU107_RS07875 and SEVCU107_RS07810 and SEVCU107_RS10940 and SEVCU107_RS09850 and SEVCU107_RS07855 and SEVCU107_RS07865 and SEVCU107_RS07820 and SEVCU107_RS07290 and SEVCU107_RS03890 and SEVCU107_RS07050 and SEVCU107_RS07780 and SEVCU107_RS05755 and (fmt or SEVCU107_RS07010) and SEVCU107_RS02870 and SEVCU107_RS10450 and SEVCU107_RS07205.
- => RNA transcription in the cytosol. RNA transcription, encoded by SEVCU107_RS07255 and SEVCU107_RS05285 and SEVCU107_RS03955 and SEVCU107_RS03960 and SEVCU107_RS07915 and (SEVCU107_RS10445 or rnpA) and SEVCU107_RS10550 and SEVCU107_RS05740 and (SEVCU107_RS07095 or EQW00_RS11170) and SEVCU107_RS07130 and SEVCU107_RS10555 and unknown genes.
Boundary reactions, cytosol, leaves the system: 4-Hydroxy-benzyl alcohol; 5-deoxyribose; 5-Methylthio-D-ribose; S-Adenosyl-4-methylthio-2-oxobutanoate; glycolaldehyde; Sodium; Biotin; 5-Deoxyadenosine; teichuronic acid (GlcA + GalNac, 45 repeating unit); [ThiS protein].
Boundary reactions, cytosol, both ways: 4,5-dihydroxy-2,3-pentanedione; Produced biomass; Peptidoglycan polymer (n-1 subunits); Sulfur; Thiocarboxy-[ThiS protein].
Boundary reactions, extracellular space, both ways: 2-Oxobutanoate; 4-Aminobenzoate; 4-Amino-5-hydroxymethyl-2-methylpyrimidine; 5-Aminosalicylic Acid (Mesalamine); 7-Aminoclonazepam; chenodeoxycholate; Acetate; N-Acetyl-5-Aminosalicylic Acid; Acetaldehyde; N-acetyl-D-glucosamine; N-Acetylisoniazid; (R)-Acetoin; Adenine; Adenosine; Adenosylcobalamin; 2-Oxoglutarate; D-alanine; L-alanine; L-alanyl-L-aspartate; L-alanyl-L-glutamine; L-alanyl-L-glutamate; L-alanylglycine; L-alanyl-L-histidine; L-alanyl-L-leucine; L-alanyl-L-threonine; 7-Amino Nitrozepam; Arbutin; L-arginine; Arsenobetaine; arsenite; arsenate; L-aspartate; Biotin; benzoate; Benzamide; calcium(2+); Cadmium; L-cysteinylglycine; Chloramphenicol; Choline; Cholate; Choline sulfate; Citrate; Chloride; Carbon dioxide; Co2+; L-Carnitine; crotonobetaine; Cu2+; L-cysteine; Cytidine; Clonazepam; 2-deoxyadenosine; Deoxycytidine; Gemcitabine; 2,2-Difluorodeoxyuridine; glycochenodeoxycholate; Deoxyguanosine; Diacetyl; Deoxyinosine; 2-deoxy-D-ribose; Deoxyuridine; Ethanol; Fe2+; Fe3+; Ferrichrome; Folate; Formate; D-Fructose; L-Fucose 1-phosphate; Fumarate; D-Glucose 6-phosphate; galactitol; D-Glucosamine; gamma-butyrobetaine; glycolaldehyde; glycocholate; D-glucose; D-gluconate; L-glutamine; L-glutamate; Glycine; Glycyl-L-asparagine; Glycyl-L-aspartate; glycine betaine; Glycerol; Glycerol 3-phosphate; Gly-Cys; Glycyl-L-glutamine; Glycyl-L-glutamate; Glycylleucine; Glycyl-L-methionine; Glycylphenylalanine; Glycylproline; Glycyl-L-tyrosine; proton; Water; Hg2+; L-histidine; Hypoxanthine; L-isoleucine; Inosine; Isoniazid; potassium; D-lactate; L-lactate; Lactose; L-leucine; L-lysine; L-malate; Maltose; D-Mannose; D-Mannose 6-phosphate; methanol; D-Methionine; L-methionine; L-methionyl-L-alanine; L-methionine-R-sulfoxide; L-Methionine Sulfoxide; magnesium; Mn2+; D-Mannitol; Menaquinone 7; Menaquinone 8; Sodium; Nicotinate; Nicotinamide; Nitrosochloramphenicol; Ammonium; NMN; Nitrite; Nitrate; Nitrazepam, Benzalin, Neozepam; O2; Ornithine; oxalate(2-); Lead; L-phenylalanine; Protoheme; hydrogenphosphate; Pimelate; (R)-Pantothenate; Diphosphate; L-proline; Putrescine; Pyridoxal; R406; R788 (Fostamatinib); D-ribose; Riboflavin.
Boundary reactions, extracellular space, both ways: Salicin; D-glucitol; D-serine; L-serine; Siroheme; sulfate; Spermidine; Succinate; Sucrose; Taurine; taurocholate; taurochenodeoxycholate; Thiamin; L-threonine; Thymidine; Trehalose; L-tryptophan; L-tyrosine; uracil; Urea; Uridine; L-valine; Xanthine; Zinc.

Subsystem: Exchange/demand reaction